Gut microbiome atlas model msp_0245: Valine, leucine and isoleucine degradation
Organism: Megasphaera massiliensis (metagenomic species pangenome msp_0245)
8 reactions.
The model file names no subsystems; reactions are grouped by the subsystem or pathway that their identifiers have in BiGG, VMH, KEGG or MetaCyc, so a group may be only a fragment of its pathway.

1. L-Leucine:2-oxoglutarate aminotransferase, EC 2.6.1.42, 2.6.1.6, 2.6.1.67
   2-Oxoglutarate + L-Leucine <-> L-Glutamate + 4MOP  (cytosol)

2. L-Valine:2-oxoglutarate aminotransferase, EC 2.6.1.42, 2.6.1.6
   2-Oxoglutarate + L-Valine <-> L-Glutamate + 3-Methyl-2-oxobutanoate  (cytosol)

3. L-Isoleucine:2-oxoglutarate aminotransferase, EC 2.6.1.42
   2-Oxoglutarate + L-Isoleucine <-> L-Glutamate + 3MOP  (cytosol)

4. Propanoyl-CoA:carbon-dioxide ligase (ADP-forming), EC 6.4.1.3
   ATP + Propionyl-CoA + H2CO3 -> ADP + Phosphate + H+ + D-methylmalonyl-CoA  (cytosol)

5. (R)-2-Methyl-3-oxopropanoyl-CoA 2-epimerase, EC 5.1.99.1
   L-methylmalonyl-CoA <-> D-methylmalonyl-CoA  (cytosol)

6. (S)-3-Hydroxy-3-methylglutaryl-CoA hydro-lyase, EC 4.2.1.18
   HMG-CoA <-> H2O + 3-Methylglutaconyl-CoA  (cytosol)

7. (S)-Methylmalonate semialdehyde:NAD+ oxidoreductase, EC 1.2.1.3
   H2O + NAD + 3-Oxo-2-methylpropanoate -> NADH + 2 H+ + Methylmalonate  (cytosol)

8. 3-Methylbutanoyl-CoA:(acceptor) 2,3-oxidoreductase, EC 1.3.99.3, 1.3.99.10
   FADH2 + Dimethylacryloyl-CoA -> FAD + Isovaleryl-CoA  (cytosol)